Carbon metabolism - Vagococcus carniphilus
KEGG pathway vcp01200
Organism: Vagococcus carniphilus (Prokaryotes > Bacteria > Bacilli > Vagococcus)
The steps and any description are KEGG's general ones. This genome's genes are matched to them by orthology.
Only part of this genome's gene assignments is listed here.
Class: Pathway map

[Pentose phosphate pathway (Pentose phosphate cycle) (module M00004, complete in this genome)]
Step 1: beta-D-Glucose 6-phosphate => D-Glucono-1,5-lactone 6-phosphate. beta-D-Glucose 6-phosphate + NADP+ <=> D-Glucono-1,5-lactone 6-phosphate + NADPH + H+ (R02736, EC 1.1.1.363, 1.1.1.49). Catalysed by glucose-6-phosphate 1-dehydrogenase: H9L18_03280. Alternatively: beta-D-Glucose 6-phosphate + NAD+ <=> D-Glucono-1,5-lactone 6-phosphate + NADH + H+ (R10907, EC 1.1.1.363). Catalysed by glucose-6-phosphate 1-dehydrogenase: H9L18_03280.
Step 2: D-Glucono-1,5-lactone 6-phosphate => 6-Phospho-D-gluconate. D-Glucono-1,5-lactone 6-phosphate + H2O <=> 6-Phospho-D-gluconate (R02035, EC 3.1.1.31). Catalysed by 6-phosphogluconolactonase: H9L18_10050.
Step 3: 6-Phospho-D-gluconate => D-Ribulose 5-phosphate. 6-Phospho-D-gluconate + NADP+ <=> D-Ribulose 5-phosphate + CO2 + NADPH + H+ (R01528, EC 1.1.1.44). Catalysed by 6-phosphogluconate dehydrogenase: gndA (H9L18_07065), gnd (H9L18_13865). Alternatively: 6-Phospho-D-gluconate + NAD+ <=> D-Ribulose 5-phosphate + CO2 + NADH + H+ (R10221, EC 1.1.1.343). Catalysed by 6-phosphogluconate dehydrogenase: gndA, gnd.
Step 4: D-Ribulose 5-phosphate <=> D-Xylulose 5-phosphate (R01529, EC 5.1.3.1). Catalysed by ribulose-phosphate 3-epimerase: H9L18_01845.
Step 5: From the product of step 3: D-Ribulose 5-phosphate <=> D-Ribose 5-phosphate. D-Ribose 5-phosphate <=> D-Ribulose 5-phosphate (R01056, EC 5.3.1.6). Catalysed by ribose 5-phosphate isomerase A: rpiA (H9L18_01035); ribose 5-phosphate isomerase B: H9L18_12470.
Step 6: D-Ribose 5-phosphate + D-Xylulose 5-phosphate <=> Sedoheptulose 7-phosphate + D-Glyceraldehyde 3-phosphate. Sedoheptulose 7-phosphate + D-Glyceraldehyde 3-phosphate <=> D-Ribose 5-phosphate + D-Xylulose 5-phosphate (R01641, EC 2.2.1.1). Catalysed by transketolase: tkt (H9L18_10185), tkt (H9L18_12430).
Step 7: Sedoheptulose 7-phosphate + D-Glyceraldehyde 3-phosphate <=> D-Erythrose 4-phosphate + D-Fructose 6-phosphate (R08575, EC 2.2.1.2). Catalysed by transaldolase: fsa (H9L18_12155), fsa (H9L18_12465).
Step 8: D-Erythrose 4-phosphate + D-Xylulose 5-phosphate <=> D-Fructose 6-phosphate + D-Glyceraldehyde 3-phosphate. D-Fructose 6-phosphate + D-Glyceraldehyde 3-phosphate <=> D-Erythrose 4-phosphate + D-Xylulose 5-phosphate (R01067, EC 2.2.1.1). Catalysed by transketolase: tkt.
Step 9: D-Fructose 6-phosphate <=> alpha-D-Glucose 6-phosphate. alpha-D-Glucose 6-phosphate <=> D-Fructose 6-phosphate (R13199, EC 5.3.1.9). Catalysed by glucose-6-phosphate isomerase: H9L18_08820.
Step 10: alpha-D-Glucose 6-phosphate <=> beta-D-Glucose 6-phosphate (R02739, EC 5.3.1.9). Catalysed by glucose-6-phosphate isomerase: H9L18_08820.

[Glycolysis (Embden-Meyerhof pathway), glucose => pyruvate (module M00001, complete in this genome)]
Step 1: alpha-D-Glucose => alpha-D-Glucose 6-phosphate. ATP + alpha-D-Glucose <=> ADP + alpha-D-Glucose 6-phosphate (R01786, EC 2.7.1.2). Catalysed by glucokinase: H9L18_06765.
Step 2: alpha-D-Glucose 6-phosphate <=> D-Fructose 6-phosphate. Reaction R13199 (H9L18_08820), as in step 9 of module M00004.
Step 3: D-Fructose 6-phosphate => D-Fructose 1,6-bisphosphate. ATP + D-Fructose 6-phosphate <=> ADP + D-Fructose 1,6-bisphosphate (R00756, EC 2.7.1.11). Catalysed by 6-phosphofructokinase 1: pfkA (H9L18_07465).
Step 4: D-Fructose 1,6-bisphosphate <=> Glycerone phosphate + D-Glyceraldehyde 3-phosphate (R01068, EC 4.1.2.13). Catalysed by fructose-bisphosphate aldolase, class I: H9L18_09935, H9L18_12410; fructose-bisphosphate aldolase, class II: H9L18_05680, H9L18_14030.
Step 5: Glycerone phosphate <=> D-Glyceraldehyde 3-phosphate. D-Glyceraldehyde 3-phosphate <=> Glycerone phosphate (R01015, EC 5.3.1.1). Catalysed by triosephosphate isomerase (TIM): H9L18_04770, H9L18_12435, H9L18_12440.
Step 6: D-Glyceraldehyde 3-phosphate <=> 3-Phospho-D-glyceroyl phosphate. D-Glyceraldehyde 3-phosphate + Orthophosphate + NAD+ <=> 3-Phospho-D-glyceroyl phosphate + NADH + H+ (R01061, EC 1.2.1.12). Catalysed by glyceraldehyde 3-phosphate dehydrogenase (phosphorylating): gap (H9L18_04760), gap (H9L18_10575).
Step 7: 3-Phospho-D-glyceroyl phosphate <=> 3-Phospho-D-glycerate. ATP + 3-Phospho-D-glycerate <=> ADP + 3-Phospho-D-glyceroyl phosphate (R01512, EC 2.7.2.3). Catalysed by phosphoglycerate kinase: H9L18_04765.
Step 8: 3-Phospho-D-glycerate <=> 2-Phospho-D-glycerate. 2-Phospho-D-glycerate <=> 3-Phospho-D-glycerate (R01518, EC 5.4.2.11, 5.4.2.12). Catalysed by 2,3-bisphosphoglycerate-dependent phosphoglycerate mutase: gpmA (H9L18_01030); 2,3-bisphosphoglycerate-independent phosphoglycerate mutase: H9L18_04775.
Step 9: 2-Phospho-D-glycerate <=> Phosphoenolpyruvate. 2-Phospho-D-glycerate <=> Phosphoenolpyruvate + H2O (R00658, EC 4.2.1.11). Catalysed by enolase 1/2/3: eno (H9L18_04780).
Step 10: Phosphoenolpyruvate => Pyruvate. ATP + Pyruvate <=> ADP + Phosphoenolpyruvate (R00200, EC 2.7.1.40). Catalysed by pyruvate kinase: pyk (H9L18_07470).

[Formaldehyde assimilation, ribulose monophosphate pathway (module M00345, complete in this genome)]
Step 1: D-Ribulose 5-phosphate + Formaldehyde <=> D-arabino-Hex-3-ulose 6-phosphate (R05338, EC 4.1.2.43). Catalysed by 3-hexulose-6-phosphate synthase: H9L18_04415.
Step 2: D-arabino-Hex-3-ulose 6-phosphate <=> D-Fructose 6-phosphate (R05339, EC 5.3.1.27). Catalysed by 6-phospho-3-hexuloisomerase: hxlB (H9L18_04420).
Step 3: D-Fructose 6-phosphate => D-Fructose 1,6-bisphosphate. Reaction R00756 (pfkA), as in step 3 of module M00001.
Step 4: D-Fructose 1,6-bisphosphate <=> D-Glyceraldehyde 3-phosphate. Reaction R01068 (H9L18_09935, H9L18_12410, H9L18_05680, H9L18_14030), as in step 4 of module M00001.

[Glycine cleavage system (module M00621, complete in this genome)]
Step 1: Glycine + Lipoylprotein <=> [Protein]-S8-aminomethyldihydrolipoyllysine + CO2 (R03425, EC 1.4.4.2). Catalysed by glycine cleavage system P protein (glycine dehydrogenase) subunit 1: gcvPA (H9L18_07280); glycine cleavage system P protein (glycine dehydrogenase) subunit 2: gcvPB (H9L18_07285).
Step 2: [Protein]-S8-aminomethyldihydrolipoyllysine + Tetrahydrofolate <=> Dihydrolipoylprotein + 5,10-Methylenetetrahydrofolate + Ammonia (R04125, EC 2.1.2.10). Catalysed by glycine cleavage system T protein (aminomethyltransferase): gcvT (H9L18_07270).
Step 3: Dihydrolipoylprotein => Lipoylprotein. Dihydrolipoylprotein + NAD+ <=> Lipoylprotein + NADH + H+ (R03815, EC 1.8.1.4). Catalysed by dihydrolipoyl dehydrogenase: lpdA (H9L18_04705), lpdA (H9L18_06100), lpdA (H9L18_10275).
Step 4: From the substrate of step 2: Glycine + Tetrahydrofolate => Ammonia + 5,10-Methylenetetrahydrofolate. Glycine + Tetrahydrofolate + NAD+ <=> 5,10-Methylenetetrahydrofolate + Ammonia + CO2 + NADH + H+ (R01221, EC 1.4.1.27). Catalysed by glycine cleavage system P protein (glycine dehydrogenase) subunit 1: gcvPA; glycine cleavage system P protein (glycine dehydrogenase) subunit 2: gcvPB; dihydrolipoyl dehydrogenase: lpdA; glycine cleavage system T protein (aminomethyltransferase): gcvT; glycine cleavage system H protein: gcvH (H9L18_07275), H9L18_10405.

[Pyruvate oxidation, pyruvate => acetyl-CoA (module M00307, complete in this genome)]
Step 1: Pyruvate + Thiamin diphosphate => 2-(alpha-Hydroxyethyl)thiamine diphosphate. Pyruvate + Thiamin diphosphate <=> 2-(alpha-Hydroxyethyl)thiamine diphosphate + CO2 (R00014, EC 1.2.4.1). Catalysed by pyruvate dehydrogenase E1 component subunit alpha: pdhA (H9L18_10290); pyruvate dehydrogenase E1 component subunit beta: H9L18_10285.
Step 2: 2-(alpha-Hydroxyethyl)thiamine diphosphate + Enzyme N6-(lipoyl)lysine <=> [Dihydrolipoyllysine-residue acetyltransferase] S-acetyldihydrolipoyllysine + Thiamin diphosphate (R03270, EC 1.2.4.1). Catalysed by pyruvate dehydrogenase E1 component subunit alpha: pdhA; pyruvate dehydrogenase E1 component subunit beta: H9L18_10285.
Step 3: [Dihydrolipoyllysine-residue acetyltransferase] S-acetyldihydrolipoyllysine => Acetyl-CoA + Enzyme N6-(dihydrolipoyl)lysine. Acetyl-CoA + Enzyme N6-(dihydrolipoyl)lysine <=> CoA + [Dihydrolipoyllysine-residue acetyltransferase] S-acetyldihydrolipoyllysine (R02569, EC 2.3.1.12). Catalysed by pyruvate dehydrogenase E2 component (dihydrolipoyllysine-residue acetyltransferase): H9L18_04720, H9L18_10280.
  Alternative to steps 1-3: Pyruvate => Acetyl-CoA. Pyruvate + CoA + NAD+ <=> Acetyl-CoA + CO2 + NADH + H+ (R00209, EC 1.2.1.104). Catalysed by pyruvate dehydrogenase E1 component subunit alpha: pdhA; pyruvate dehydrogenase E1 component subunit beta: H9L18_10285; dihydrolipoyl dehydrogenase: lpdA; pyruvate dehydrogenase E2 component (dihydrolipoyllysine-residue acetyltransferase): H9L18_04720, H9L18_10280. Alternatively: 2 Reduced ferredoxin + Acetyl-CoA + CO2 + 2 H+ <=> 2 Oxidized ferredoxin + Pyruvate + CoA (R01196, EC 1.2.7.1). Catalysed by pyruvate-ferredoxin/flavodoxin oxidoreductase: nifJ (H9L18_04940), nifJ (H9L18_10395). Alternatively: Pyruvate + CoA + Oxidized flavodoxin <=> Acetyl-CoA + CO2 + Reduced flavodoxin (R10866, EC 1.2.8.1). Catalysed by pyruvate-ferredoxin/flavodoxin oxidoreductase: nifJ.
Step 4: Enzyme N6-(dihydrolipoyl)lysine => Enzyme N6-(lipoyl)lysine. Enzyme N6-(dihydrolipoyl)lysine + NAD+ <=> Enzyme N6-(lipoyl)lysine + NADH + H+ (R07618, EC 1.8.1.4). Catalysed by dihydrolipoyl dehydrogenase: lpdA.

[Cysteine biosynthesis, serine => cysteine (module M00021, complete in this genome)]
Step 1: L-Serine => O-Acetyl-L-serine. L-Serine + Acetyl-CoA <=> O-Acetyl-L-serine + CoA (R00586, EC 2.3.1.30). Catalysed by serine O-acetyltransferase: cysE (H9L18_13345).
Step 2: O-Acetyl-L-serine + Hydrogen sulfide => L-Cysteine. O-Acetyl-L-serine + Hydrogen sulfide <=> L-Cysteine + Acetate (R00897, EC 2.5.1.47). Catalysed by cysteine synthase: cysK (H9L18_09685).

[Phosphate acetyltransferase-acetate kinase pathway, acetyl-CoA => acetate (module M00579, complete in this genome)]
Step 1: Acetyl-CoA <=> Acetyl phosphate. Acetyl-CoA + Orthophosphate <=> CoA + Acetyl phosphate (R00230, EC 2.3.1.8). Catalysed by phosphate acetyltransferase: pta (H9L18_14190); putative phosphotransacetylase: H9L18_11665.
Step 2: Acetyl phosphate <=> Acetate. ATP + Acetate <=> ADP + Acetyl phosphate (R00315, EC 2.7.2.1). Catalysed by acetate kinase: H9L18_02475, H9L18_05450.

[Semi-phosphorylative Entner-Doudoroff pathway, gluconate => glycerate-3P (module M00308, partly present)]
Step 1: D-Gluconic acid => 2-Dehydro-3-deoxy-D-gluconate. Reaction R01538.
Step 2: 2-Dehydro-3-deoxy-D-gluconate => 2-Dehydro-3-deoxy-6-phospho-D-gluconate. ATP + 2-Dehydro-3-deoxy-D-gluconate <=> ADP + 2-Dehydro-3-deoxy-6-phospho-D-gluconate (R01541, EC 2.7.1.45). Catalysed by 2-dehydro-3-deoxygluconokinase: H9L18_04410, H9L18_09895.
Step 3: 2-Dehydro-3-deoxy-6-phospho-D-gluconate <=> D-Glyceraldehyde 3-phosphate + Pyruvate (R05605, EC 4.1.2.14). Catalysed by 2-dehydro-3-deoxyphosphogluconate aldolase / (4S)-4-hydroxy-2-oxoglutarate aldolase: H9L18_04425.
Step 4: D-Glyceraldehyde 3-phosphate <=> 3-Phospho-D-glyceroyl phosphate. Reaction R01061 (gap), as in step 6 of module M00001.
Step 5: 3-Phospho-D-glyceroyl phosphate <=> 3-Phospho-D-glycerate. Reaction R01512 (H9L18_04765), as in step 7 of module M00001.

[Further reactions]
  Acetyl-CoA => Malonyl-CoA. ATP + Acetyl-CoA + HCO3- <=> ADP + Orthophosphate + Malonyl-CoA (R00742, EC 6.4.1.2). Catalysed by acetyl-CoA carboxylase, biotin carboxylase subunit: H9L18_09120; acetyl-CoA carboxylase carboxyl transferase subunit alpha: H9L18_09110; acetyl-CoA carboxylase carboxyl transferase subunit beta: H9L18_09115; acetyl-CoA carboxylase biotin carboxyl carrier protein: accB (H9L18_09130).
  Fumarate <=> (S)-Malate. (S)-Malate <=> Fumarate + H2O (R01082, EC 4.2.1.2). Catalysed by fumarate hydratase, class II: fumC (H9L18_07220).
  Crotonoyl-CoA <=> (S)-3-Hydroxybutanoyl-CoA. (S)-3-Hydroxybutanoyl-CoA <=> Crotonoyl-CoA + H2O (R03026, EC 4.2.1.150). Catalysed by short-chain-enoyl-CoA hydratase: H9L18_12190.
  (S)-3-Hydroxybutanoyl-CoA <=> Acetoacetyl-CoA. (S)-3-Hydroxybutanoyl-CoA + NAD+ <=> Acetoacetyl-CoA + NADH + H+ (R01975, EC 1.1.1.35). Catalysed by 3-hydroxyacyl-CoA dehydrogenase: H9L18_12175.
  Acetoacetyl-CoA <=> Acetyl-CoA. 2 Acetyl-CoA <=> CoA + Acetoacetyl-CoA (R00238, EC 2.3.1.9). Catalysed by acetyl-CoA C-acetyltransferase: H9L18_06285, H9L18_10310.
  (R)-3-Hydroxybutanoyl-CoA <=> Crotonoyl-CoA. (R)-3-Hydroxybutanoyl-CoA <=> Crotonoyl-CoA + H2O (R03027, EC 4.2.1.55). Catalysed by 3-hydroxybutyryl-CoA dehydratase: H9L18_06295, H9L18_08780.
  D-Erythrose 4-phosphate + Glycerone phosphate => Sedoheptulose 1,7-bisphosphate. Sedoheptulose 1,7-bisphosphate <=> Glycerone phosphate + D-Erythrose 4-phosphate (R01829, EC 4.1.2.13). Catalysed by fructose-bisphosphate aldolase, class I: H9L18_09935, H9L18_12410; fructose-bisphosphate aldolase, class II: H9L18_05680, H9L18_14030.
  Pyruvate => Phosphoenolpyruvate. ATP + Pyruvate + Orthophosphate <=> AMP + Phosphoenolpyruvate + Diphosphate (R00206, EC 2.7.9.1). Catalysed by pyruvate, orthophosphate dikinase: ppdK (H9L18_05775).
  Pyruvate => Oxaloacetate. ATP + Pyruvate + HCO3- <=> ADP + Orthophosphate + Oxaloacetate (R00344, EC 6.4.1.1). Catalysed by pyruvate carboxylase: H9L18_09440.
  Glycine => L-Serine. 5,10-Methylenetetrahydrofolate + Glycine + H2O <=> Tetrahydrofolate + L-Serine (R00945, EC 2.1.2.1). Catalysed by glycine hydroxymethyltransferase: H9L18_10010.
  (S)-Malate <=> Pyruvate. (S)-Malate + NAD+ <=> Pyruvate + CO2 + NADH + H+ (R00214, EC 1.1.1.38). Catalysed by malate dehydrogenase (oxaloacetate-decarboxylating): H9L18_07215.
  Formate + Tetrahydrofolate => 10-Formyltetrahydrofolate. Tetrahydrofolate + Formate + ATP <=> ADP + Orthophosphate + 10-Formyltetrahydrofolate (R00943, EC 6.3.4.3). Catalysed by formate--tetrahydrofolate ligase: H9L18_10730.
  10-Formyltetrahydrofolate => 5,10-Methenyltetrahydrofolate. 5,10-Methenyltetrahydrofolate + H2O <=> 10-Formyltetrahydrofolate + H+ (R01655, EC 3.5.4.9). Catalysed by methylenetetrahydrofolate dehydrogenase (NADP+) / methenyltetrahydrofolate cyclohydrolase: H9L18_03135, H9L18_07180; methenyltetrahydrofolate cyclohydrolase: H9L18_10735.
  5,10-Methenyltetrahydrofolate => 5,10-Methylenetetrahydrofolate. 5,10-Methylenetetrahydrofolate + NADP+ <=> 5,10-Methenyltetrahydrofolate + NADPH (R01220, EC 1.5.1.5). Catalysed by methylenetetrahydrofolate dehydrogenase (NADP+) / methenyltetrahydrofolate cyclohydrolase: H9L18_03135, H9L18_07180.
  Propanoyl-CoA => Propenoyl-CoA. Electron-transferring flavoprotein + Propanoyl-CoA <=> Reduced electron-transferring flavoprotein + Propenoyl-CoA (R04432, EC 1.3.8.1). Catalysed by butyryl-CoA dehydrogenase: H9L18_13635.
  Oxaloacetate => Phosphoenolpyruvate. ATP + Oxaloacetate <=> ADP + Phosphoenolpyruvate + CO2 (R00341, EC 4.1.1.49). Catalysed by phosphoenolpyruvate carboxykinase (ATP): H9L18_08375.
  D-Ribose 5-phosphate <=> 5-Phospho-alpha-D-ribose 1-diphosphate. ATP + D-Ribose 5-phosphate <=> AMP + 5-Phospho-alpha-D-ribose 1-diphosphate (R01049, EC 2.7.6.1). Catalysed by ribose-phosphate pyrophosphokinase: H9L18_14330.
  Crotonoyl-CoA => Butanoyl-CoA. Butanoyl-CoA + NAD+ <=> Crotonoyl-CoA + NADH + H+ (R01171, EC 1.3.1.44). Catalysed by enoyl-[acyl-carrier protein] reductase / trans-2-enoyl-CoA reductase (NAD+): H9L18_06300.
  Butanoyl-CoA => Crotonoyl-CoA. Butanoyl-CoA + FAD <=> FADH2 + Crotonoyl-CoA (R01175, EC 1.3.8.1). Catalysed by butyryl-CoA dehydrogenase: H9L18_13635.
  (S)-3-Hydroxybutanoyl-CoA <=> Acetoacetyl-CoA. (S)-3-Hydroxybutanoyl-CoA + NADP+ <=> Acetoacetyl-CoA + NADPH + H+ (R01976, EC 1.1.1.157). Catalysed by 3-hydroxybutyryl-CoA dehydrogenase: H9L18_02345.
  2-Oxoglutarate => Succinyl-CoA. 2-Oxoglutarate + CoA + NAD+ <=> Succinyl-CoA + CO2 + NADH + H+ (R08549, EC 1.2.1.105). Catalysed by dihydrolipoyl dehydrogenase: lpdA.
  alpha-D-Glucose 6-phosphate <=> beta-D-Fructose 6-phosphate (R02740, EC 5.3.1.9). Catalysed by glucose-6-phosphate isomerase: H9L18_08820.
  L-Serine => Ammonia + Pyruvate. L-Serine <=> Pyruvate + Ammonia (R00220, EC 4.3.1.17). Catalysed by L-serine dehydratase: sdaAA (H9L18_02980), sdaAB (H9L18_02985).
  Ammonia => Carbamoyl phosphate. ATP + Ammonia + HCO3- <=> ADP + Carbamoyl phosphate + H2O (R00150, EC 2.7.2.2). Catalysed by carbamate kinase: arcC (H9L18_06555).
  D-Gluconic acid => 6-Phospho-D-gluconate. ATP + D-Gluconic acid <=> ADP + 6-Phospho-D-gluconate (R01737, EC 2.7.1.12). Catalysed by gluconokinase: H9L18_10660.

[Modules complete in this genome]
  Cysteine biosynthesis, serine => cysteine (M00021)
  Formaldehyde assimilation, ribulose monophosphate pathway (M00345)
  Glycolysis, core module involving three-carbon compounds (M00002)
  Pentose phosphate pathway (Pentose phosphate cycle) (M00004)
  PRPP biosynthesis, ribose-5P => PRPP (M00005)
  Pentose phosphate pathway, oxidative phase, glucose-6P => ribulose-5P (M00006)
  Glycolysis (Embden-Meyerhof pathway), glucose => pyruvate (M00001)
  Pentose phosphate pathway, non-oxidative phase, fructose-6P => ribose-5P (M00007)
  Glycine cleavage system (M00621)
  Phosphate acetyltransferase-acetate kinase pathway, acetyl-CoA => acetate (M00579)
  Pentose phosphate pathway, archaea, fructose-6P => ribose-5P (M00580)
  Pyruvate oxidation, pyruvate => acetyl-CoA (M00307)
